Pathway: Fatty acid metabolism - Rahnella bonaserana
KEGG pathway rbon01212
Organism: Rahnella bonaserana (Prokaryotes > Bacteria > Enterobacteria > Rahnella)
The steps and any description are KEGG's general ones. This genome's genes are matched to them by orthology.
Class: Pathway map

[Fatty acid biosynthesis, elongation (module M00083, complete in this genome)]
Step 1: Acetyl-[acyl-carrier protein] + Malonyl-[acyl-carrier protein] => Acetoacetyl-[acp]. Acetyl-[acyl-carrier protein] + Malonyl-[acyl-carrier protein] <=> Acetoacetyl-[acp] + CO2 + Acyl-carrier protein (R04355, EC 2.3.1.179, 2.3.1.41). Catalysed by 3-oxoacyl-[acyl-carrier-protein] synthase I: QNM34_04665, fabB (QNM34_06245); 3-oxoacyl-[acyl-carrier-protein] synthase II: QNM34_04680, QNM34_12630, fabF (QNM34_15155), fabF (QNM34_22200).
Step 2: Acetoacetyl-[acp] => (3R)-3-Hydroxybutanoyl-[acyl-carrier protein]. (3R)-3-Hydroxybutanoyl-[acyl-carrier protein] + NADP+ <=> Acetoacetyl-[acp] + NADPH + H+ (R04533, EC 1.1.1.100). Catalysed by 3-oxoacyl-[acyl-carrier protein] reductase: QNM34_04675, QNM34_12615, QNM34_13585, fabG (QNM34_15165), QNM34_20615.
Step 3: (3R)-3-Hydroxybutanoyl-[acyl-carrier protein] => But-2-enoyl-[acyl-carrier protein]. (3R)-3-Hydroxybutanoyl-[acyl-carrier protein] <=> But-2-enoyl-[acyl-carrier protein] + H2O (R04428, EC 4.2.1.59). Catalysed by 3-hydroxyacyl-[acyl-carrier protein] dehydratase / trans-2-decenoyl-[acyl-carrier protein] isomerase: fabA (QNM34_07725); 3-hydroxyacyl-[acyl-carrier-protein] dehydratase: fabZ (QNM34_04465).
Step 4: But-2-enoyl-[acyl-carrier protein] => Butyryl-[acp]. Butyryl-[acp] + NAD+ <=> But-2-enoyl-[acyl-carrier protein] + NADH + H+ (R04429, EC 1.3.1.9). Catalysed by enoyl-[acyl-carrier protein] reductase / trans-2-enoyl-CoA reductase (NAD+): QNM34_08970.
Step 5: Butyryl-[acp] + Malonyl-[acyl-carrier protein] => 3-Oxohexanoyl-[acp]. Butyryl-[acp] + Malonyl-[acyl-carrier protein] <=> 3-Oxohexanoyl-[acp] + CO2 + Acyl-carrier protein (R04952, EC 2.3.1.179, 2.3.1.41). Catalysed by 3-oxoacyl-[acyl-carrier-protein] synthase I: QNM34_04665, fabB; 3-oxoacyl-[acyl-carrier-protein] synthase II: QNM34_04680, QNM34_12630, fabF.
Step 6: 3-Oxohexanoyl-[acp] => (3R)-3-Hydroxyhexanoyl-[acyl-carrier protein]. (3R)-3-Hydroxyhexanoyl-[acyl-carrier protein] + NADP+ <=> 3-Oxohexanoyl-[acp] + NADPH + H+ (R04953, EC 1.1.1.100). Catalysed by 3-oxoacyl-[acyl-carrier protein] reductase: QNM34_04675, QNM34_12615, QNM34_13585, fabG, QNM34_20615.
Step 7: (3R)-3-Hydroxyhexanoyl-[acyl-carrier protein] => trans-Hex-2-enoyl-[acp]. (3R)-3-Hydroxyhexanoyl-[acyl-carrier protein] <=> trans-Hex-2-enoyl-[acp] + H2O (R04954, EC 4.2.1.59). Catalysed by 3-hydroxyacyl-[acyl-carrier protein] dehydratase / trans-2-decenoyl-[acyl-carrier protein] isomerase: fabA; 3-hydroxyacyl-[acyl-carrier-protein] dehydratase: fabZ.
Step 8: trans-Hex-2-enoyl-[acp] => Hexanoyl-[acp]. Hexanoyl-[acp] + NAD+ <=> trans-Hex-2-enoyl-[acp] + NADH + H+ (R04955, EC 1.3.1.9). Catalysed by enoyl-[acyl-carrier protein] reductase / trans-2-enoyl-CoA reductase (NAD+): QNM34_08970.
Step 9: Hexanoyl-[acp] + Malonyl-[acyl-carrier protein] => 3-Oxooctanoyl-[acp]. Hexanoyl-[acp] + Malonyl-[acyl-carrier protein] <=> 3-Oxooctanoyl-[acp] + CO2 + Acyl-carrier protein (R04957, EC 2.3.1.179, 2.3.1.41). Catalysed by 3-oxoacyl-[acyl-carrier-protein] synthase I: QNM34_04665, fabB; 3-oxoacyl-[acyl-carrier-protein] synthase II: QNM34_04680, QNM34_12630, fabF.
Step 10: 3-Oxooctanoyl-[acp] => (3R)-3-Hydroxyoctanoyl-[acyl-carrier protein]. (3R)-3-Hydroxyoctanoyl-[acyl-carrier protein] + NADP+ <=> 3-Oxooctanoyl-[acp] + NADPH + H+ (R04536, EC 1.1.1.100). Catalysed by 3-oxoacyl-[acyl-carrier protein] reductase: QNM34_04675, QNM34_12615, QNM34_13585, fabG, QNM34_20615.
Step 11: (3R)-3-Hydroxyoctanoyl-[acyl-carrier protein] => trans-Oct-2-enoyl-[acp]. (3R)-3-Hydroxyoctanoyl-[acyl-carrier protein] <=> trans-Oct-2-enoyl-[acp] + H2O (R04537, EC 4.2.1.59). Catalysed by 3-hydroxyacyl-[acyl-carrier protein] dehydratase / trans-2-decenoyl-[acyl-carrier protein] isomerase: fabA; 3-hydroxyacyl-[acyl-carrier-protein] dehydratase: fabZ.
Step 12: trans-Oct-2-enoyl-[acp] => Octanoyl-[acp]. Octanoyl-[acp] + NAD+ <=> trans-Oct-2-enoyl-[acp] + NADH + H+ (R04958, EC 1.3.1.9). Catalysed by enoyl-[acyl-carrier protein] reductase / trans-2-enoyl-CoA reductase (NAD+): QNM34_08970.
Step 13: Octanoyl-[acp] + Malonyl-[acyl-carrier protein] => 3-Oxodecanoyl-[acp]. Octanoyl-[acp] + Malonyl-[acyl-carrier protein] <=> 3-Oxodecanoyl-[acp] + CO2 + Acyl-carrier protein (R04960, EC 2.3.1.179, 2.3.1.41). Catalysed by 3-oxoacyl-[acyl-carrier-protein] synthase I: QNM34_04665, fabB; 3-oxoacyl-[acyl-carrier-protein] synthase II: QNM34_04680, QNM34_12630, fabF.
Step 14: 3-Oxodecanoyl-[acp] => (3R)-3-Hydroxydecanoyl-[acyl-carrier protein]. (3R)-3-Hydroxydecanoyl-[acyl-carrier protein] + NADP+ <=> 3-Oxodecanoyl-[acp] + NADPH (R04534, EC 1.1.1.100). Catalysed by 3-oxoacyl-[acyl-carrier protein] reductase: QNM34_04675, QNM34_12615, QNM34_13585, fabG, QNM34_20615.
Step 15: (3R)-3-Hydroxydecanoyl-[acyl-carrier protein] => trans-Dec-2-enoyl-[acp]. (3R)-3-Hydroxydecanoyl-[acyl-carrier protein] <=> trans-Dec-2-enoyl-[acp] + H2O (R04535, EC 4.2.1.59). Catalysed by 3-hydroxyacyl-[acyl-carrier protein] dehydratase / trans-2-decenoyl-[acyl-carrier protein] isomerase: fabA; 3-hydroxyacyl-[acyl-carrier-protein] dehydratase: fabZ.
Step 16: trans-Dec-2-enoyl-[acp] => Decanoyl-[acp]. Decanoyl-[acp] + NAD+ <=> trans-Dec-2-enoyl-[acp] + NADH + H+ (R04961, EC 1.3.1.9). Catalysed by enoyl-[acyl-carrier protein] reductase / trans-2-enoyl-CoA reductase (NAD+): QNM34_08970.
Step 17: Decanoyl-[acp] + Malonyl-[acyl-carrier protein] => 3-Oxododecanoyl-[acp]. Decanoyl-[acp] + Malonyl-[acyl-carrier protein] <=> 3-Oxododecanoyl-[acp] + CO2 + Acyl-carrier protein (R04963, EC 2.3.1.179, 2.3.1.41). Catalysed by 3-oxoacyl-[acyl-carrier-protein] synthase I: QNM34_04665, fabB; 3-oxoacyl-[acyl-carrier-protein] synthase II: QNM34_04680, QNM34_12630, fabF.
Step 18: 3-Oxododecanoyl-[acp] => (3R)-3-Hydroxydodecanoyl-[acyl-carrier protein]. (3R)-3-Hydroxydodecanoyl-[acyl-carrier protein] + NADP+ <=> 3-Oxododecanoyl-[acp] + NADPH + H+ (R04964, EC 1.1.1.100). Catalysed by 3-oxoacyl-[acyl-carrier protein] reductase: QNM34_04675, QNM34_12615, QNM34_13585, fabG, QNM34_20615.
Step 19: (3R)-3-Hydroxydodecanoyl-[acyl-carrier protein] => trans-Dodec-2-enoyl-[acp]. (3R)-3-Hydroxydodecanoyl-[acyl-carrier protein] <=> trans-Dodec-2-enoyl-[acp] + H2O (R04965, EC 4.2.1.59). Catalysed by 3-hydroxyacyl-[acyl-carrier protein] dehydratase / trans-2-decenoyl-[acyl-carrier protein] isomerase: fabA; 3-hydroxyacyl-[acyl-carrier-protein] dehydratase: fabZ.
Step 20: trans-Dodec-2-enoyl-[acp] => Dodecanoyl-[acyl-carrier protein]. Dodecanoyl-[acyl-carrier protein] + NAD+ <=> trans-Dodec-2-enoyl-[acp] + NADH + H+ (R04724, EC 1.3.1.9). Catalysed by enoyl-[acyl-carrier protein] reductase / trans-2-enoyl-CoA reductase (NAD+): QNM34_08970.
Step 21: Dodecanoyl-[acyl-carrier protein] + Malonyl-[acyl-carrier protein] => 3-Oxotetradecanoyl-[acp]. Dodecanoyl-[acyl-carrier protein] + Malonyl-[acyl-carrier protein] <=> 3-Oxotetradecanoyl-[acp] + CO2 + Acyl-carrier protein (R04726, EC 2.3.1.179, 2.3.1.41). Catalysed by 3-oxoacyl-[acyl-carrier-protein] synthase I: QNM34_04665, fabB; 3-oxoacyl-[acyl-carrier-protein] synthase II: QNM34_04680, QNM34_12630, fabF.
Step 22: 3-Oxotetradecanoyl-[acp] => (3R)-3-Hydroxytetradecanoyl-[acyl-carrier protein]. (3R)-3-Hydroxytetradecanoyl-[acyl-carrier protein] + NADP+ <=> 3-Oxotetradecanoyl-[acp] + NADPH + H+ (R04566, EC 1.1.1.100). Catalysed by 3-oxoacyl-[acyl-carrier protein] reductase: QNM34_04675, QNM34_12615, QNM34_13585, fabG, QNM34_20615.
Step 23: (3R)-3-Hydroxytetradecanoyl-[acyl-carrier protein] => trans-Tetradec-2-enoyl-[acp]. (3R)-3-Hydroxytetradecanoyl-[acyl-carrier protein] <=> trans-Tetradec-2-enoyl-[acp] + H2O (R04568, EC 4.2.1.59). Catalysed by 3-hydroxyacyl-[acyl-carrier protein] dehydratase / trans-2-decenoyl-[acyl-carrier protein] isomerase: fabA; 3-hydroxyacyl-[acyl-carrier-protein] dehydratase: fabZ.
Step 24: trans-Tetradec-2-enoyl-[acp] => Tetradecanoyl-[acp]. Tetradecanoyl-[acp] + NAD+ <=> trans-Tetradec-2-enoyl-[acp] + NADH + H+ (R04966, EC 1.3.1.9). Catalysed by enoyl-[acyl-carrier protein] reductase / trans-2-enoyl-CoA reductase (NAD+): QNM34_08970.
Step 25: Tetradecanoyl-[acp] + Malonyl-[acyl-carrier protein] => 3-Oxohexadecanoyl-[acp]. Tetradecanoyl-[acp] + Malonyl-[acyl-carrier protein] <=> 3-Oxohexadecanoyl-[acp] + CO2 + Acyl-carrier protein (R04968, EC 2.3.1.179, 2.3.1.41). Catalysed by 3-oxoacyl-[acyl-carrier-protein] synthase I: QNM34_04665, fabB; 3-oxoacyl-[acyl-carrier-protein] synthase II: QNM34_04680, QNM34_12630, fabF.
Step 26: 3-Oxohexadecanoyl-[acp] => (3R)-3-Hydroxypalmitoyl-[acyl-carrier protein]. (3R)-3-Hydroxypalmitoyl-[acyl-carrier protein] + NADP+ <=> 3-Oxohexadecanoyl-[acp] + NADPH + H+ (R04543, EC 1.1.1.100). Catalysed by 3-oxoacyl-[acyl-carrier protein] reductase: QNM34_04675, QNM34_12615, QNM34_13585, fabG, QNM34_20615.
Step 27: (3R)-3-Hydroxypalmitoyl-[acyl-carrier protein] => trans-Hexadec-2-enoyl-[acp]. (3R)-3-Hydroxypalmitoyl-[acyl-carrier protein] <=> trans-Hexadec-2-enoyl-[acp] + H2O (R04544, EC 4.2.1.59). Catalysed by 3-hydroxyacyl-[acyl-carrier protein] dehydratase / trans-2-decenoyl-[acyl-carrier protein] isomerase: fabA; 3-hydroxyacyl-[acyl-carrier-protein] dehydratase: fabZ.
Step 28: trans-Hexadec-2-enoyl-[acp] => Hexadecanoyl-[acp]. Hexadecanoyl-[acp] + NAD+ <=> trans-Hexadec-2-enoyl-[acp] + NADH + H+ (R04969, EC 1.3.1.9). Catalysed by enoyl-[acyl-carrier protein] reductase / trans-2-enoyl-CoA reductase (NAD+): QNM34_08970.

[beta-Oxidation (module M00087, complete in this genome)]
Step 1: Palmitoyl-CoA => trans-Hexadec-2-enoyl-CoA. Palmitoyl-CoA + FAD <=> trans-Hexadec-2-enoyl-CoA + FADH2 (R01279, EC 1.3.99.-). Catalysed by acyl-CoA dehydrogenase: fadE (QNM34_04905).
Step 2: trans-Hexadec-2-enoyl-CoA <=> (S)-3-Hydroxyhexadecanoyl-CoA. (S)-3-Hydroxyhexadecanoyl-CoA <=> trans-Hexadec-2-enoyl-CoA + H2O (R04738, EC 4.2.1.17). Catalysed by 3-hydroxyacyl-CoA dehydrogenase / enoyl-CoA hydratase / 3-hydroxybutyryl-CoA epimerase: fadJ (QNM34_06195); 3-hydroxyacyl-CoA dehydrogenase / enoyl-CoA hydratase / 3-hydroxybutyryl-CoA epimerase / enoyl-CoA isomerase: fadB (QNM34_21105).
Step 3: (S)-3-Hydroxyhexadecanoyl-CoA <=> 3-Oxopalmitoyl-CoA. (S)-3-Hydroxyhexadecanoyl-CoA + NAD+ <=> 3-Oxopalmitoyl-CoA + NADH + H+ (R04737, EC 1.1.1.35). Catalysed by 3-hydroxyacyl-CoA dehydrogenase / enoyl-CoA hydratase / 3-hydroxybutyryl-CoA epimerase: fadJ; 3-hydroxyacyl-CoA dehydrogenase / enoyl-CoA hydratase / 3-hydroxybutyryl-CoA epimerase / enoyl-CoA isomerase: fadB.
Step 4: 3-Oxopalmitoyl-CoA <=> Tetradecanoyl-CoA + Acetyl-CoA. Tetradecanoyl-CoA + Acetyl-CoA <=> CoA + 3-Oxopalmitoyl-CoA (R03991, EC 2.3.1.16). Catalysed by acetyl-CoA acyltransferase: fadI (QNM34_06190), fadA (QNM34_21110).
Step 5: Tetradecanoyl-CoA => trans-Tetradec-2-enoyl-CoA. Tetradecanoyl-CoA + FAD <=> trans-Tetradec-2-enoyl-CoA + FADH2 (R03990, EC 1.3.99.-). Catalysed by acyl-CoA dehydrogenase: fadE.
Step 6: trans-Tetradec-2-enoyl-CoA <=> (S)-3-Hydroxytetradecanoyl-CoA. (S)-3-Hydroxytetradecanoyl-CoA <=> trans-Tetradec-2-enoyl-CoA + H2O (R04740, EC 4.2.1.17). Catalysed by 3-hydroxyacyl-CoA dehydrogenase / enoyl-CoA hydratase / 3-hydroxybutyryl-CoA epimerase: fadJ; 3-hydroxyacyl-CoA dehydrogenase / enoyl-CoA hydratase / 3-hydroxybutyryl-CoA epimerase / enoyl-CoA isomerase: fadB.
Step 7: (S)-3-Hydroxytetradecanoyl-CoA <=> 3-Oxotetradecanoyl-CoA. (S)-3-Hydroxytetradecanoyl-CoA + NAD+ <=> 3-Oxotetradecanoyl-CoA + NADH (R04739, EC 1.1.1.35). Catalysed by 3-hydroxyacyl-CoA dehydrogenase / enoyl-CoA hydratase / 3-hydroxybutyryl-CoA epimerase: fadJ; 3-hydroxyacyl-CoA dehydrogenase / enoyl-CoA hydratase / 3-hydroxybutyryl-CoA epimerase / enoyl-CoA isomerase: fadB.
Step 8: 3-Oxotetradecanoyl-CoA <=> Lauroyl-CoA + Acetyl-CoA. Lauroyl-CoA + Acetyl-CoA <=> CoA + 3-Oxotetradecanoyl-CoA (R03858, EC 2.3.1.16). Catalysed by acetyl-CoA acyltransferase: fadI, fadA.
Step 9: Lauroyl-CoA => 2-trans-Dodecenoyl-CoA. Lauroyl-CoA + FAD <=> 2-trans-Dodecenoyl-CoA + FADH2 (R03857, EC 1.3.99.-). Catalysed by acyl-CoA dehydrogenase: fadE.
Step 10: 2-trans-Dodecenoyl-CoA <=> (S)-3-Hydroxydodecanoyl-CoA. (S)-3-Hydroxydodecanoyl-CoA <=> 2-trans-Dodecenoyl-CoA + H2O (R04170, EC 4.2.1.17). Catalysed by 3-hydroxyacyl-CoA dehydrogenase / enoyl-CoA hydratase / 3-hydroxybutyryl-CoA epimerase: fadJ; 3-hydroxyacyl-CoA dehydrogenase / enoyl-CoA hydratase / 3-hydroxybutyryl-CoA epimerase / enoyl-CoA isomerase: fadB.
Step 11: (S)-3-Hydroxydodecanoyl-CoA <=> 3-Oxododecanoyl-CoA. (S)-3-Hydroxydodecanoyl-CoA + NAD+ <=> 3-Oxododecanoyl-CoA + NADH + H+ (R04741, EC 1.1.1.35). Catalysed by 3-hydroxyacyl-CoA dehydrogenase / enoyl-CoA hydratase / 3-hydroxybutyryl-CoA epimerase: fadJ; 3-hydroxyacyl-CoA dehydrogenase / enoyl-CoA hydratase / 3-hydroxybutyryl-CoA epimerase / enoyl-CoA isomerase: fadB.
Step 12: 3-Oxododecanoyl-CoA <=> Decanoyl-CoA + Acetyl-CoA. Decanoyl-CoA + Acetyl-CoA <=> CoA + 3-Oxododecanoyl-CoA (R04742, EC 2.3.1.16). Catalysed by acetyl-CoA acyltransferase: fadI, fadA.
Step 13: Decanoyl-CoA => trans-Dec-2-enoyl-CoA. Decanoyl-CoA + FAD <=> trans-Dec-2-enoyl-CoA + FADH2 (R04754, EC 1.3.99.-). Catalysed by acyl-CoA dehydrogenase: fadE.
Step 14: trans-Dec-2-enoyl-CoA <=> (S)-Hydroxydecanoyl-CoA. (S)-Hydroxydecanoyl-CoA <=> trans-Dec-2-enoyl-CoA + H2O (R04744, EC 4.2.1.17). Catalysed by 3-hydroxyacyl-CoA dehydrogenase / enoyl-CoA hydratase / 3-hydroxybutyryl-CoA epimerase: fadJ; 3-hydroxyacyl-CoA dehydrogenase / enoyl-CoA hydratase / 3-hydroxybutyryl-CoA epimerase / enoyl-CoA isomerase: fadB.
Step 15: (S)-Hydroxydecanoyl-CoA <=> 3-Oxodecanoyl-CoA. Reaction R04743. No gene is listed for this step.
Step 16: 3-Oxodecanoyl-CoA <=> Octanoyl-CoA + Acetyl-CoA. Octanoyl-CoA + Acetyl-CoA <=> CoA + 3-Oxodecanoyl-CoA (R03778, EC 2.3.1.16). Catalysed by acetyl-CoA acyltransferase: fadI, fadA.
Step 17: Octanoyl-CoA => trans-Oct-2-enoyl-CoA. Octanoyl-CoA + FAD <=> trans-Oct-2-enoyl-CoA + FADH2 (R03777, EC 1.3.99.-). Catalysed by acyl-CoA dehydrogenase: fadE.
Step 18: trans-Oct-2-enoyl-CoA <=> (S)-3-Hydroxyoctanoyl-CoA. (S)-3-Hydroxyoctanoyl-CoA <=> trans-Oct-2-enoyl-CoA + H2O (R04746, EC 4.2.1.17). Catalysed by 3-hydroxyacyl-CoA dehydrogenase / enoyl-CoA hydratase / 3-hydroxybutyryl-CoA epimerase: fadJ; 3-hydroxyacyl-CoA dehydrogenase / enoyl-CoA hydratase / 3-hydroxybutyryl-CoA epimerase / enoyl-CoA isomerase: fadB.
Step 19: (S)-3-Hydroxyoctanoyl-CoA <=> 3-Oxooctanoyl-CoA. (S)-3-Hydroxyoctanoyl-CoA + NAD+ <=> 3-Oxooctanoyl-CoA + NADH + H+ (R04745, EC 1.1.1.35). Catalysed by 3-hydroxyacyl-CoA dehydrogenase / enoyl-CoA hydratase / 3-hydroxybutyryl-CoA epimerase: fadJ; 3-hydroxyacyl-CoA dehydrogenase / enoyl-CoA hydratase / 3-hydroxybutyryl-CoA epimerase / enoyl-CoA isomerase: fadB.
Step 20: 3-Oxooctanoyl-CoA <=> Hexanoyl-CoA + Acetyl-CoA. Hexanoyl-CoA + Acetyl-CoA <=> CoA + 3-Oxooctanoyl-CoA (R04747, EC 2.3.1.16). Catalysed by acetyl-CoA acyltransferase: fadI, fadA.
Step 21: Hexanoyl-CoA => trans-Hex-2-enoyl-CoA. Hexanoyl-CoA + FAD <=> trans-Hex-2-enoyl-CoA + FADH2 (R04751, EC 1.3.99.-). Catalysed by acyl-CoA dehydrogenase: fadE.
Step 22: trans-Hex-2-enoyl-CoA <=> (S)-Hydroxyhexanoyl-CoA. (S)-Hydroxyhexanoyl-CoA <=> trans-Hex-2-enoyl-CoA + H2O (R04749, EC 4.2.1.17). Catalysed by 3-hydroxyacyl-CoA dehydrogenase / enoyl-CoA hydratase / 3-hydroxybutyryl-CoA epimerase: fadJ; 3-hydroxyacyl-CoA dehydrogenase / enoyl-CoA hydratase / 3-hydroxybutyryl-CoA epimerase / enoyl-CoA isomerase: fadB.
Step 23: (S)-Hydroxyhexanoyl-CoA <=> 3-Oxohexanoyl-CoA. (S)-Hydroxyhexanoyl-CoA + NAD+ <=> 3-Oxohexanoyl-CoA + NADH + H+ (R04748, EC 1.1.1.35). Catalysed by 3-hydroxyacyl-CoA dehydrogenase / enoyl-CoA hydratase / 3-hydroxybutyryl-CoA epimerase: fadJ; 3-hydroxyacyl-CoA dehydrogenase / enoyl-CoA hydratase / 3-hydroxybutyryl-CoA epimerase / enoyl-CoA isomerase: fadB.
Step 24: 3-Oxohexanoyl-CoA <=> Butanoyl-CoA + Acetyl-CoA. Acetyl-CoA + Butanoyl-CoA <=> CoA + 3-Oxohexanoyl-CoA (R01177, EC 2.3.1.16). Catalysed by acetyl-CoA acyltransferase: fadI, fadA.
Step 25: Butanoyl-CoA <=> Crotonoyl-CoA. Butanoyl-CoA + FAD <=> FADH2 + Crotonoyl-CoA (R01175, EC 1.3.99.-). Catalysed by acyl-CoA dehydrogenase: fadE.
Step 26: Crotonoyl-CoA <=> (S)-3-Hydroxybutanoyl-CoA. (S)-3-Hydroxybutanoyl-CoA <=> Crotonoyl-CoA + H2O (R03026, EC 4.2.1.17). Catalysed by 3-hydroxyacyl-CoA dehydrogenase / enoyl-CoA hydratase / 3-hydroxybutyryl-CoA epimerase: fadJ; 3-hydroxyacyl-CoA dehydrogenase / enoyl-CoA hydratase / 3-hydroxybutyryl-CoA epimerase / enoyl-CoA isomerase: fadB.
Step 27: (S)-3-Hydroxybutanoyl-CoA <=> Acetoacetyl-CoA. (S)-3-Hydroxybutanoyl-CoA + NAD+ <=> Acetoacetyl-CoA + NADH + H+ (R01975, EC 1.1.1.35). Catalysed by 3-hydroxyacyl-CoA dehydrogenase / enoyl-CoA hydratase / 3-hydroxybutyryl-CoA epimerase: fadJ; 3-hydroxyacyl-CoA dehydrogenase / enoyl-CoA hydratase / 3-hydroxybutyryl-CoA epimerase / enoyl-CoA isomerase: fadB.
Step 28: Acetoacetyl-CoA <=> Acetyl-CoA. 2 Acetyl-CoA <=> CoA + Acetoacetyl-CoA (R00238, EC 2.3.1.16). Catalysed by acetyl-CoA acyltransferase: fadI, fadA.

[Fatty acid biosynthesis, initiation (module M00082, complete in this genome)]
Step 1: Acetyl-CoA => Malonyl-CoA. ATP + Acetyl-CoA + HCO3- <=> ADP + Orthophosphate + Malonyl-CoA (R00742, EC 6.4.1.2). Catalysed by acetyl-CoA carboxylase, biotin carboxylase subunit: accC (QNM34_20430); acetyl-CoA carboxylase carboxyl transferase subunit alpha: accA (QNM34_04490); acetyl-CoA carboxylase carboxyl transferase subunit beta: accD (QNM34_06310); acetyl-CoA carboxylase biotin carboxyl carrier protein: accB (QNM34_20425).
Step 2: Malonyl-CoA => Malonyl-[acyl-carrier protein]. Malonyl-CoA + Acyl-carrier protein <=> CoA + Malonyl-[acyl-carrier protein] (R01626, EC 2.3.1.39). Catalysed by [acyl-carrier-protein] S-malonyltransferase: fabD (QNM34_15170).
Step 3: From the substrate of step 1: Acetyl-CoA => Acetyl-[acyl-carrier protein]. Reaction R01624. No gene is listed for this step.
Step 4: Acetyl-[acyl-carrier protein] + Malonyl-[acyl-carrier protein] => Acetoacetyl-[acp]. Reaction R04355 (QNM34_04665, fabB, QNM34_04680, QNM34_12630, fabF), as in step 1 of module M00083.
  Alternative to steps 3-4: Acetyl-CoA + Malonyl-[acyl-carrier protein] => Acetoacetyl-[acp]. Acetyl-CoA + Malonyl-[acyl-carrier protein] <=> Acetoacetyl-[acp] + CoA + CO2 (R10707, EC 2.3.1.180). Catalysed by 3-oxoacyl-[acyl-carrier-protein] synthase III: QNM34_15175.

[Further reactions]
  Hexadecanoic acid => Palmitoyl-CoA. ATP + Hexadecanoic acid + CoA <=> AMP + Palmitoyl-CoA + Diphosphate (R01280, EC 6.2.1.3). Catalysed by long-chain-fatty-acid---CoA ligase: QNM34_19025.
  Hexadecanoyl-[acp] => 3-Oxostearoyl-[acp]. Hexadecanoyl-[acp] + Malonyl-[acyl-carrier protein] <=> 3-Oxostearoyl-[acp] + Acyl-carrier protein + CO2 (R07762, EC 2.3.1.179, 2.3.1.41). Catalysed by 3-oxoacyl-[acyl-carrier-protein] synthase I: QNM34_04665, fabB; 3-oxoacyl-[acyl-carrier-protein] synthase II: QNM34_04680, QNM34_12630, fabF.
  3-Oxostearoyl-[acp] => (3R)-3-Hydroxyoctadecanoyl-[acyl-carrier protein]. 3-Oxostearoyl-[acp] + NADPH + H+ <=> (3R)-3-Hydroxyoctadecanoyl-[acyl-carrier protein] + NADP+ (R07763, EC 1.1.1.100). Catalysed by 3-oxoacyl-[acyl-carrier protein] reductase: QNM34_04675, QNM34_12615, QNM34_13585, fabG, QNM34_20615.
  (3R)-3-Hydroxyoctadecanoyl-[acyl-carrier protein] => (2E)-Octadecenoyl-[acp]. (3R)-3-Hydroxyoctadecanoyl-[acyl-carrier protein] <=> (2E)-Octadecenoyl-[acp] + H2O (R07764, EC 2.3.1.-, 4.2.1.-). Catalysed by 3-hydroxyacyl-[acyl-carrier-protein] dehydratase: fabZ.

[Modules complete in this genome]
  beta-Oxidation, acyl-CoA synthesis (M00086)
  Fatty acid biosynthesis, initiation (M00082)
  Fatty acid biosynthesis, elongation (M00083)
  beta-Oxidation (M00087)
